1232452.0 (lanl/friendlyNets): Valine, leucine and isoleucine biosynthesis
Organism: Clostridiales bacterium VE202-14
5 reactions and 3 genes.
The model file names no subsystems; reactions are grouped by the subsystem or pathway that their identifiers have in BiGG, VMH, KEGG or MetaCyc, so a group may be only a fragment of its pathway.

1. (R)-2,3-Dihydroxy-3-methylpentanoate:NADP+ oxidoreductase (isomerizing) (rxn03435_c0), EC 1.1.1.86
   2,3-Dihydroxy-3-methylvalerate + NADP <-> (R)-3-Hydroxy-3-methyl-2-oxopentanoate + NADPH + H+  (cytosol)
   Genes: MCX7951676.1

2. (R)-2,3-Dihydroxy-3-methylpentanoate hydro-lyase (rxn03437_c0), EC 4.2.1.9
   2,3-Dihydroxy-3-methylvalerate -> H2O + 3MOP  (cytosol)
   Genes: MCX7951675.1

3. (R)-2,3-Dihydroxy-3-methylbutanoate:NADP+ oxidoreductase (isomerizing) (rxn03068_c0), EC 1.1.1.86
   NADP + 2,3-Dihydroxy-isovalerate <-> 2-Oxo-3-hydroxyisovalerate + NADPH + H+  (cytosol)
   Genes: MCX7951676.1

4. pyruvate:2-oxobutanoate acetaldehydetransferase (decarboxylating) (rxn08043_c0), EC 2.2.1.6
   Pyruvate + H+ + 2-Oxobutyrate -> 2-Aceto-2-hydroxybutanoate + CO2  (cytosol)
   Genes: MCX7951674.1

5. 2-Oxo-4-methyl-3-carboxypentanoate decarboxylation (rxn01208_c0)
   2-isopropyl-3-oxosuccinate + H+ -> CO2 + 4MOP  (cytosol)